Pathway: Porphyrin metabolism - Alteromonas sp. BL110
KEGG pathway alta00860
Organism: Alteromonas sp. BL110 (Prokaryotes > Bacteria > other Gammaproteobacteria > Alteromonas)
Projected from a reference pathway through KEGG orthologs, so not all of it need apply to this organism.
Only part of this genome's gene assignments is listed here.
Class: Metabolism > Metabolism of cofactors and vitamins

[Reactions]
Uroporphyrinogen III => Precorrin 2. 2 S-Adenosyl-L-methionine + Uroporphyrinogen III <=> 2 S-Adenosyl-L-homocysteine + Precorrin 2 (R03194, EC 2.1.1.107). Catalysed by uroporphyrin-III C-methyltransferase / precorrin-2 dehydrogenase / sirohydrochlorin ferrochelatase: cobA (D1814_04500), cobA (D1814_04670).
Precorrin 2 => Sirohydrochlorin. Precorrin 2 + NAD+ <=> Sirohydrochlorin + NADH + H+ (R03947, EC 1.3.1.76). Catalysed by uroporphyrin-III C-methyltransferase / precorrin-2 dehydrogenase / sirohydrochlorin ferrochelatase: cobA.
Coproporphyrinogen III => Protoporphyrinogen IX. Coproporphyrinogen III + 2 S-Adenosyl-L-methionine <=> Protoporphyrinogen IX + 2 CO2 + 2 L-Methionine + 2 5'-Deoxyadenosine (R06895, EC 1.3.98.3). Catalysed by oxygen-independent coproporphyrinogen III oxidase: hemN (D1814_16040).
Protoporphyrinogen IX => Protoporphyrin. Protoporphyrinogen IX + 3 Acceptor <=> Protoporphyrin + 3 Reduced acceptor (R12605, EC 1.3.99.-). Catalysed by protoporphyrinogen IX oxidase: D1814_11915.
Sirohydrochlorin => Siroheme. Siroheme + 2 H+ <=> Fe2+ + Sirohydrochlorin (R02864, EC 4.99.1.4). Catalysed by uroporphyrin-III C-methyltransferase / precorrin-2 dehydrogenase / sirohydrochlorin ferrochelatase: cobA.
Fe2+ => Fe3+. Oxygen + 4 Fe2+ + 4 H+ <=> 4 Fe3+ + 2 H2O (R00078, EC 1.16.3.1). Catalysed by bacterioferritin: bfr (D1814_17210), bfr (D1814_17215).

[Modules complete in this genome]
Heme biosynthesis, plants and bacteria, glutamate => heme (M00121)
